Glycerophospholipid metabolism in Spiroplasma chrysopicola DF-1
Subsystem of KBase model GCF_000400935.1, a genome-scale metabolic model of Spiroplasma chrysopicola DF-1. It holds 84 reactions and 8 genes.
The model file names no subsystems; reactions are grouped by the subsystem or pathway that their identifiers have in BiGG, VMH, KEGG or MetaCyc, so a group may be only a fragment of its pathway.

1. Lysophospholipase L1 (2-acylglycerophosphoethanolamine, n-C16:1) (periplasm), EC 3.1.1.5
   H2O + 1-Acyl-sn-glycero-3-phosphoethanolamine hexadec-9-enoyl <=> H+ + Glycerophosphoethanolamine + hexadecenoate  (cytosol)
   Genes: SCHRY_RS03635

2. Lysophospholipase L2 (2-acylglycerophosphoethanolamine, n-C12:0), EC 3.1.1.5
   H2O + 2-Acyl-sn-glycero-3-phosphoethanolamine dodecanoyl <=> H+ + Glycerophosphoethanolamine + ddca  (cytosol)
   Genes: SCHRY_RS03635

3. Lysophospholipase L1 (2-acylglycerophosphoethanolamine, n-C18:1) (periplasm), EC 3.1.1.5
   H2O + L-2-Lysophosphatidylethanolamine <=> H+ + Glycerophosphoethanolamine + octadecenoate  (cytosol)
   Genes: SCHRY_RS03635

4. Lysophospholipase L2 (2-acylglycerophosphoethanolamine, n-C16:0), EC 3.1.1.5
   H2O + 2-Acyl-sn-glycero-3-phosphoethanolamine (n-C16:0) <=> H+ + Palmitate + Glycerophosphoethanolamine  (cytosol)
   Genes: SCHRY_RS03635

5. Lysophospholipase L1 (2-acylglycerophosphotidate, n-C16:0) (periplasm), EC 3.1.1.5
   H2O + 1-hexadecanoyl-sn-glycerol 3-phosphate <=> 2 H+ + Glycerol-3-phosphate + Palmitate  (cytosol)
   Genes: SCHRY_RS03635

6. Lysophospholipase L2 (2-acylglycerophosphotidate, n-C12:0), EC 3.1.1.5
   H2O + 2-dodecanoyl-sn-glycerol 3-phosphate <=> 2 H+ + Glycerol-3-phosphate + ddca  (cytosol)
   Genes: SCHRY_RS03635

7. Lysophospholipase L1 (2-acylglycerophosphotidate, n-C12:0) (periplasm), EC 3.1.1.5
   H2O + 1-dodecanoyl-sn-glycerol 3-phosphate <=> H+ + Glycerol-3-phosphate + ddca  (cytosol)
   Genes: SCHRY_RS03635

8. Lysophospholipase L2 (2-acylglycerophosphotidate, n-C18:1), EC 3.1.1.5
   H2O + 2-octadec-11-enoyl-sn-glycerol 3-phosphate <=> 2 H+ + Glycerol-3-phosphate + octadecenoate  (cytosol)
   Genes: SCHRY_RS03635

9. Lysophospholipase L1 (2-acylglycerophosphotidate, n-C18:1) (periplasm), EC 3.1.1.5
   H2O + 1-octadec-11-enoyl-sn-glycerol 3-phosphate <=> 2 H+ + Glycerol-3-phosphate + octadecenoate  (cytosol)
   Genes: SCHRY_RS03635

10. sn-Glycerol-3-phosphate:NADP+ 2-oxidoreductase, EC 1.1.1.94
   NADP + Glycerol-3-phosphate <=> NADPH + H+ + Glycerone-phosphate  (cytosol)
   Genes: SCHRY_RS01485

11. sn-Glycerol-3-phosphate:NAD+ 2-oxidoreductase, EC 1.1.1.8, 1.1.1.94
   NAD + Glycerol-3-phosphate <=> NADH + H+ + Glycerone-phosphate  (cytosol)
   Genes: SCHRY_RS01485

12. glycerol-3-phosphate acyltransferase (C18:0), EC 2.3.1.15
   H+ + Glycerol-3-phosphate + Octadecanoyl-ACP <=> ACP + 1-octadecanoyl-sn-glycerol 3-phosphate  (cytosol)
   Genes: SCHRY_RS04240 and SCHRY_RS02600

13. 1-tetradecanoyl-sn-glycerol 3-phosphate O-acyltransferase (n-C14:0), EC 2.3.1.51
   H+ + Myristoyl-ACP + 1-tetradecanoyl-sn-glycerol 3-phosphate <=> ACP + 1,2-ditetradecanoyl-sn-glycerol 3-phosphate  (cytosol)
   Genes: SCHRY_RS01845

14. CDP-diacylglycerol synthetase (n-C14:0), EC 2.7.7.41
   CTP + 1,2-ditetradecanoyl-sn-glycerol 3-phosphate <=> PPi + H+ + CDP-1,2-ditetradecanoylglycerol  (cytosol)
   Genes: SCHRY_RS01630

15. Phosphatidylglycerol synthase (n-C14:0), EC 2.7.8.5
   Glycerol-3-phosphate + CDP-1,2-ditetradecanoylglycerol <=> CMP + Phosphatidylglycerophosphate ditetradecanoyl  (cytosol)
   Genes: SCHRY_RS02370

16. diacylglycerol kinase (n-C14:0), EC 2.7.1.107
   ATP + 1,2-Diacyl-sn-glycerol ditetradecanoyl <=> ADP + 1,2-ditetradecanoyl-sn-glycerol 3-phosphate  (cytosol)
   Genes: SCHRY_RS03060

17. Lysophospholipase L1 (2-acylglycerophosphotidate, n-C18:0) (periplasm), EC 3.1.1.5
   H2O + 1-octadecanoyl-sn-glycerol 3-phosphate <=> H+ + Glycerol-3-phosphate + ocdca  (cytosol)
   Genes: SCHRY_RS03635

18. Phosphatidylglycerol synthase (n-C16:0), EC 2.7.8.5
   Glycerol-3-phosphate + CDP-1,2-dihexadecanoylglycerol <=> CMP + Phosphatidylglycerophosphate dihexadecanoyl  (cytosol)
   Genes: SCHRY_RS02370

19. Phosphatidylglycerol synthase (n-C18:1), EC 2.7.8.5
   Glycerol-3-phosphate + CDP-1,2-dioctadec-11-enoylglycerol <=> CMP + Phosphatidylglycerophosphate dioctadec-11-enoyl  (cytosol)
   Genes: SCHRY_RS02370

20. Lysophospholipase L2 (2-acylglycerophosphotidate, n-C18:0), EC 3.1.1.5
   H2O + 2-octadecanoyl-sn-glycerol 3-phosphate <=> 2 H+ + Glycerol-3-phosphate + ocdca  (cytosol)
   Genes: SCHRY_RS03635

21. Lysophospholipase L2 (2-acylglycerophosphotidate, n-C16:1), EC 3.1.1.5
   H2O + 2-hexadec-9-enoyl-sn-glycerol 3-phosphate <=> 2 H+ + Glycerol-3-phosphate + hexadecenoate  (cytosol)
   Genes: SCHRY_RS03635

22. glycerol-3-phosphate acyltransferase (C12:0), EC 2.3.1.15
   Glycerol-3-phosphate + Dodecanoyl-ACP => ACP + 1-dodecanoyl-sn-glycerol 3-phosphate  (cytosol)
   Genes: SCHRY_RS04240 and SCHRY_RS02600

23. 1-tetradecanoyl-sn-glycerol 3-phosphate O-acyltransferase (n-C12:0), EC 2.3.1.51
   H+ + Dodecanoyl-ACP + 1-dodecanoyl-sn-glycerol 3-phosphate => ACP + 1,2-didodecanoyl-sn-glycerol 3-phosphate  (cytosol)
   Genes: SCHRY_RS01845

24. CDP-diacylglycerol synthetase (n-C12:0), EC 2.7.7.41
   CTP + 1,2-didodecanoyl-sn-glycerol 3-phosphate <=> PPi + H+ + CDP-1,2-didodecanoylglycerol  (cytosol)
   Genes: SCHRY_RS01630

25. Phosphatidylglycerol synthase (n-C12:0), EC 2.7.8.5
   Glycerol-3-phosphate + CDP-1,2-didodecanoylglycerol <=> CMP + Phosphatidylglycerophosphate didodecanoyl  (cytosol)
   Genes: SCHRY_RS02370

26. diacylglycerol kinase (n-C12:0), EC 2.7.1.107
   ATP + 1,2-Diacyl-sn-glycerol didodecanoyl <=> ADP + 1,2-didodecanoyl-sn-glycerol 3-phosphate  (cytosol)
   Genes: SCHRY_RS03060

27. Phosphatidylglycerol synthase (n-C18:0), EC 2.7.8.5
   Glycerol-3-phosphate + CDP-1,2-dioctadecanoylglycerol <=> CMP + Phosphatidylglycerophosphate dioctadecanoyl  (cytosol)
   Genes: SCHRY_RS02370

28. Lysophospholipase L2 (2-acylglycerophosphotidate, n-C16:0), EC 3.1.1.5
   H2O + 2-hexadecanoyl-sn-glycerol 3-phosphate <=> 2 H+ + Glycerol-3-phosphate + Palmitate  (cytosol)
   Genes: SCHRY_RS03635

29. glycerol-3-phosphate acyltransferase (C14:0), EC 2.3.1.15
   Glycerol-3-phosphate + Myristoyl-ACP => ACP + 1-tetradecanoyl-sn-glycerol 3-phosphate  (cytosol)
   Genes: SCHRY_RS04240 and SCHRY_RS02600

30. Lysophospholipase L1 (2-acylglycerophosphotidate, n-C14:0) (periplasm), EC 3.1.1.5
   H2O + 1-tetradecanoyl-sn-glycerol 3-phosphate <=> H+ + Glycerol-3-phosphate + Myristic acid  (cytosol)
   Genes: SCHRY_RS03635

31. glycerol-3-phosphate acyltransferase (C18:1), EC 2.3.1.15
   2 H+ + Glycerol-3-phosphate + Octadecenoyl-ACP => ACP + 1-octadec-11-enoyl-sn-glycerol 3-phosphate  (cytosol)
   Genes: SCHRY_RS04240 and SCHRY_RS02600

32. 1-octadec-7-enoyl-sn-glycerol 3-phosphate O-acyltransferase (n-C18:1), EC 2.3.1.51
   H+ + Octadecenoyl-ACP + 1-octadec-11-enoyl-sn-glycerol 3-phosphate => ACP + 1,2-dioctadec-11-enoyl-sn-glycerol 3-phosphate  (cytosol)
   Genes: SCHRY_RS01845

33. diacylglycerol kinase (n-C18:1), EC 2.7.1.107
   ATP + 1,2-Diacyl-sn-glycerol dioctadec-11-enoyl <=> ADP + 1,2-dioctadec-11-enoyl-sn-glycerol 3-phosphate  (cytosol)
   Genes: SCHRY_RS03060

34. CDP-diacylglycerol synthetase (n-C18:1), EC 2.7.7.41
   CTP + 1,2-dioctadec-11-enoyl-sn-glycerol 3-phosphate <=> PPi + H+ + CDP-1,2-dioctadec-11-enoylglycerol  (cytosol)
   Genes: SCHRY_RS01630

35. Phosphatidylglycerol synthase (n-C14:1), EC 2.7.8.5
   Glycerol-3-phosphate + CDP-1,2-ditetradec-7-enoylglycerol <=> CMP + Phosphatidylglycerophosphate ditetradec-7-enoyl  (cytosol)
   Genes: SCHRY_RS02370

36. Lysophospholipase L2 (2-acylglycerophosphotidate, n-C14:0), EC 3.1.1.5
   H2O + 2-tetradecanoyl-sn-glycerol 3-phosphate <=> 2 H+ + Glycerol-3-phosphate + Myristic acid  (cytosol)
   Genes: SCHRY_RS03635

37. glycerol-3-phosphate acyltransferase (C14:1), EC 2.3.1.15
   2 H+ + Glycerol-3-phosphate + Tetradecenoyl-ACP => ACP + 1-tetradec-7-enoyl-sn-glycerol 3-phosphate  (cytosol)
   Genes: SCHRY_RS04240 and SCHRY_RS02600

38. Lysophospholipase L1 (2-acylglycerophosphotidate, n-C14:1) (periplasm), EC 3.1.1.5
   H2O + 1-tetradec-7-enoyl-sn-glycerol 3-phosphate => 2 H+ + Glycerol-3-phosphate + tetradecenoate  (cytosol)
   Genes: SCHRY_RS03635

39. glycerol-3-phosphate acyltransferase (C16:1), EC 2.3.1.15
   2 H+ + Glycerol-3-phosphate + Hexadecenoyl-ACP => ACP + 1-hexadec-9-enoyl-sn-glycerol 3-phosphate  (cytosol)
   Genes: SCHRY_RS04240 and SCHRY_RS02600

40. 1-hexadec-7-enoyl-sn-glycerol 3-phosphate O-acyltransferase (n-C16:1), EC 2.3.1.51
   H+ + Hexadecenoyl-ACP + 1-hexadec-9-enoyl-sn-glycerol 3-phosphate => ACP + 1,2-dihexadec-9-enoyl-sn-glycerol 3-phosphate  (cytosol)
   Genes: SCHRY_RS01845

41. CDP-diacylglycerol synthetase (n-C16:1), EC 2.7.7.41
   CTP + 1,2-dihexadec-9-enoyl-sn-glycerol 3-phosphate <=> PPi + H+ + CDP-1,2-dihexadec-9-enoylglycerol  (cytosol)
   Genes: SCHRY_RS01630

42. Phosphatidylglycerol synthase (n-C16:1), EC 2.7.8.5
   Glycerol-3-phosphate + CDP-1,2-dihexadec-9-enoylglycerol <=> CMP + Phosphatidylglycerophosphate dihexadec-9-enoyl  (cytosol)
   Genes: SCHRY_RS02370

43. diacylglycerol kinase (n-C16:1), EC 2.7.1.107
   ATP + 1,2-Diacyl-sn-glycerol dihexadec-9-enoyl <=> ADP + 1,2-dihexadec-9-enoyl-sn-glycerol 3-phosphate  (cytosol)
   Genes: SCHRY_RS03060

44. Lysophospholipase L1 (2-acylglycerophosphotidate, n-C16:1) (periplasm), EC 3.1.1.5
   H2O + 1-hexadec-9-enoyl-sn-glycerol 3-phosphate <=> 2 H+ + Glycerol-3-phosphate + hexadecenoate  (cytosol)
   Genes: SCHRY_RS03635

45. glycerol-3-phosphate acyltransferase (C16:0), EC 2.3.1.15
   2 H+ + Glycerol-3-phosphate + Palmitoyl-ACP => ACP + 1-hexadecanoyl-sn-glycerol 3-phosphate  (cytosol)
   Genes: SCHRY_RS04240 and SCHRY_RS02600

46. 1-hexadecanoyl-sn-glycerol 3-phosphate O-acyltransferase (n-C16:0), EC 2.3.1.51
   H+ + Palmitoyl-ACP + 1-hexadecanoyl-sn-glycerol 3-phosphate => ACP + 1,2-dihexadecanoyl-sn-glycerol 3-phosphate  (cytosol)
   Genes: SCHRY_RS01845

47. diacylglycerol kinase (n-C16:0), EC 2.7.1.107
   ATP + 1,2-Diacyl-sn-glycerol dihexadecanoyl <=> ADP + 1,2-dihexadecanoyl-sn-glycerol 3-phosphate  (cytosol)
   Genes: SCHRY_RS03060

48. CDP-diacylglycerol synthetase (n-C16:0), EC 2.7.7.41
   CTP + 1,2-dihexadecanoyl-sn-glycerol 3-phosphate <=> PPi + H+ + CDP-1,2-dihexadecanoylglycerol  (cytosol)
   Genes: SCHRY_RS01630

49. sn-Glycero-3-phosphoethanolamine glycerophosphohydrolase, EC 3.1.4.2, 3.1.4.46
   H+ + Glycerol-3-phosphate + Aminoethanol => H2O + Glycerophosphoethanolamine  (cytosol)

50. Lysophospholipase L2 (2-acylglycerophosphoethanolamine, n-C18:1), EC 3.1.1.5
   H2O + 2-Acyl-sn-glycero-3-phosphoethanolamine octadec-11-enoyl <=> H+ + Glycerophosphoethanolamine + octadecenoate  (cytosol)
   Genes: SCHRY_RS03635

51. Lysophospholipase L2 (2-acylglycerophosphoethanolamine, n-C14:0), EC 3.1.1.5
   H2O + 2-Acyl-sn-glycero-3-phosphoethanolamine tetradecanoyl <=> H+ + Glycerophosphoethanolamine + Myristic acid  (cytosol)
   Genes: SCHRY_RS03635

52. Lysophospholipase L2 (2-acylglycerophosphoethanolamine, n-C18:0), EC 3.1.1.5
   H2O + 2-Acyl-sn-glycero-3-phosphoethanolamine (n-C18:0) <=> H+ + Glycerophosphoethanolamine + ocdca  (cytosol)
   Genes: SCHRY_RS03635

53. Lysophospholipase L1 (2-acylglycerophosphoethanolamine, n-C14:0) (periplasm), EC 3.1.1.5
   H2O + 1-Acyl-sn-glycero-3-phosphoethanolamine tetradecanoyl <=> H+ + Glycerophosphoethanolamine + Myristic acid  (cytosol)
   Genes: SCHRY_RS03635

54. Lysophospholipase L1 (2-acylglycerophosphoethanolamine, n-C12:0) (periplasm), EC 3.1.1.5
   H2O + 1-Acyl-sn-glycero-3-phosphoethanolamine dodecanoyl <=> H+ + Glycerophosphoethanolamine + ddca  (cytosol)
   Genes: SCHRY_RS03635

55. Lysophospholipase L1 (2-acylglycerophosphoethanolamine, n-C16:0) (periplasm), EC 3.1.1.5
   H2O + 1-Acyl-sn-glycero-3-phosphoethanolamine hexadecanoyl <=> H+ + Palmitate + Glycerophosphoethanolamine  (cytosol)
   Genes: SCHRY_RS03635

56. Lysophospholipase L1 (2-acylglycerophosphoglycerol, n-C16:0) (periplasm), EC 3.1.1.5
   H2O + 1-Acyl-sn-glycero-3-phosphoglycerol hexadecanoyl <=> H+ + Palmitate + Glycerophosphoglycerol  (cytosol)
   Genes: SCHRY_RS03635

57. Lysophospholipase L2 (2-acylglycerophosphoglycerol, n-C16:0), EC 3.1.1.5
   H2O + 2-Acyl-sn-glycero-3-phosphoglycerol hexadecanoyl <=> H+ + Palmitate + Glycerophosphoglycerol  (cytosol)
   Genes: SCHRY_RS03635

58. Lysophospholipase L1 (2-acylglycerophosphoglycerol, n-C16:1) (periplasm), EC 3.1.1.5
   H2O + 1-Acyl-sn-glycero-3-phosphoglycerol hexadec-9-enoyl <=> H+ + Glycerophosphoglycerol + hexadecenoate  (cytosol)
   Genes: SCHRY_RS03635

59. Lysophospholipase L2 (2-acylglycerophosphoglycerol, n-C12:0), EC 3.1.1.5
   H2O + 2-Acyl-sn-glycero-3-phosphoglycerol dodecanoyl <=> H+ + ddca + Glycerophosphoglycerol  (cytosol)
   Genes: SCHRY_RS03635

60. Lysophospholipase L1 (2-acylglycerophosphoglycerol, n-C12:0) (periplasm), EC 3.1.1.5
   H2O + 1-Acyl-sn-glycero-3-phosphoglycerol dodecanoyl <=> H+ + ddca + Glycerophosphoglycerol  (cytosol)
   Genes: SCHRY_RS03635

61. Lysophospholipase L1 (2-acylglycerophosphoglycerol, n-C18:0) (periplasm), EC 3.1.1.5
   H2O + 1-Acyl-sn-glycero-3-phosphoglycerol octadecanoyl <=> H+ + ocdca + Glycerophosphoglycerol  (cytosol)
   Genes: SCHRY_RS03635

62. Lysophospholipase L2 (2-acylglycerophosphoglycerol, n-C18:0), EC 3.1.1.5
   H2O + 2-Acyl-sn-glycero-3-phosphoglycerol octadecanoyl <=> H+ + ocdca + Glycerophosphoglycerol  (cytosol)
   Genes: SCHRY_RS03635

63. Phospholipase A2 (phosphatidylethanolamine, n-C18:0) (periplasm), EC 3.1.1.4
   3 H+ + ocdca + L-2-Lysophosphatidylethanolamine => H2O + phosphatidylethanolamine dioctadecanoyl  (cytosol)

64. Phospholipase A2 (phosphatidylglycerol, n-C18:0) (periplasm), EC 3.1.1.4
   H+ + ocdca + 1-Acyl-sn-glycero-3-phosphoglycerol octadecanoyl => H2O + Phosphatidylglycerol dioctadecanoyl  (cytosol)

65. Lysophospholipase L1 (2-acylglycerophosphoglycerol, n-C14:1) (periplasm), EC 3.1.1.5
   H2O + 1-Acyl-sn-glycero-3-phosphoglycerol tetradec-7-enoyl <=> H+ + Glycerophosphoglycerol + tetradecenoate  (cytosol)
   Genes: SCHRY_RS03635

66. Lysophospholipase L2 (2-acylglycerophosphoglycerol, n-C14:0), EC 3.1.1.5
   H2O + 2-Acyl-sn-glycero-3-phosphoglycerol tetradecanoyl <=> H+ + Glycerophosphoglycerol + Myristic acid  (cytosol)
   Genes: SCHRY_RS03635

67. Lysophospholipase L2 (2-acylglycerophosphoglycerol, n-C18:1), EC 3.1.1.5
   H2O + 2-Acyl-sn-glycero-3-phosphoglycerol octadec-11-enoyl <=> H+ + Glycerophosphoglycerol + octadecenoate  (cytosol)
   Genes: SCHRY_RS03635

68. Lysophospholipase L1 (2-acylglycerophosphoglycerol, n-C14:0) (periplasm), EC 3.1.1.5
   H2O + 1-Acyl-sn-glycero-3-phosphoglycerol tetradecanoyl <=> H+ + Glycerophosphoglycerol + Myristic acid  (cytosol)
   Genes: SCHRY_RS03635

69. Lysophospholipase L1 (2-acylglycerophosphoglycerol, n-C18:1) (periplasm), EC 3.1.1.5
   H2O + 1-Acyl-sn-glycero-3-phosphoglycerol octadec-11-enoyl <=> H+ + Glycerophosphoglycerol + octadecenoate  (cytosol)
   Genes: SCHRY_RS03635

70. Lysophospholipase L2 (2-acylglycerophosphoglycerol, n-C16:1), EC 3.1.1.5
   H2O + 2-Acyl-sn-glycero-3-phosphoglycerol hexadec-9-enoyl <=> H+ + Glycerophosphoglycerol + hexadecenoate  (cytosol)
   Genes: SCHRY_RS03635

71. Lysophospholipase L2 (2-acylglycerophosphoethanolamine, n-C16:1), EC 3.1.1.5
   H2O + 2-Acyl-sn-glycero-3-phosphoethanolamine hexadec-9-enoyl <=> H+ + Glycerophosphoethanolamine + hexadecenoate  (cytosol)
   Genes: SCHRY_RS03635

72. Lysophospholipase L1 (2-acylglycerophosphoethanolamine, n-C14:1) (periplasm), EC 3.1.1.5
   H2O + 1-Acyl-sn-glycero-3-phosphoethanolamine tetradec-7-enoyl <=> H+ + Glycerophosphoethanolamine + tetradecenoate  (cytosol)
   Genes: SCHRY_RS03635

73. Glycerophosphodiester phosphodiesterase (Glycerophosphoglycerol), EC 3.1.4.46
   H+ + Glycerol-3-phosphate + Glycerol => H2O + Glycerophosphoglycerol  (cytosol)

74. 1-tetradec-7-enoyl-sn-glycerol 3-phosphate O-acyltransferase (n-C14:1), EC 2.3.1.51
   H+ + Tetradecenoyl-ACP + 1-tetradec-7-enoyl-sn-glycerol 3-phosphate => ACP + 1,2-ditetradec-7-enoyl-sn-glycerol 3-phosphate  (cytosol)
   Genes: SCHRY_RS01845

75. diacylglycerol kinase (n-C14:1), EC 2.7.1.107
   ATP + 1,2-Diacyl-sn-glycerol ditetradec-7-enoyl <=> ADP + 1,2-ditetradec-7-enoyl-sn-glycerol 3-phosphate  (cytosol)
   Genes: SCHRY_RS03060

76. CDP-diacylglycerol synthetase (n-C14:1), EC 2.7.7.41
   CTP + 1,2-ditetradec-7-enoyl-sn-glycerol 3-phosphate <=> PPi + H+ + CDP-1,2-ditetradec-7-enoylglycerol  (cytosol)
   Genes: SCHRY_RS01630

77. 1-octadecanoyl-sn-glycerol 3-phosphate O-acyltransferase (n-C18:0), EC 2.3.1.51
   2 H+ + Octadecanoyl-ACP + 1-octadecanoyl-sn-glycerol 3-phosphate => ACP + 1,2-dioctadecanoyl-sn-glycerol 3-phosphate  (cytosol)
   Genes: SCHRY_RS01845

78. CDP-diacylglycerol synthetase (n-C18:0), EC 2.7.7.41
   CTP + 1,2-dioctadecanoyl-sn-glycerol 3-phosphate <=> PPi + H+ + CDP-1,2-dioctadecanoylglycerol  (cytosol)
   Genes: SCHRY_RS01630

79. diacylglycerol kinase (n-C18:0), EC 2.7.1.107
   ATP + 1,2-Diacyl-sn-glycerol dioctadecanoyl <=> ADP + 1,2-dioctadecanoyl-sn-glycerol 3-phosphate  (cytosol)
   Genes: SCHRY_RS03060

80. Lysophospholipase L2 (2-acylglycerophosphoglycerol, n-C14:1), EC 3.1.1.5
   H2O + 2-Acyl-sn-glycero-3-phosphoglycerol tetradec-7-enoyl => H+ + Glycerophosphoglycerol + tetradecenoate  (cytosol)
   Genes: SCHRY_RS03635

81. Lysophospholipase L2 (2-acylglycerophosphoethanolamine, n-C14:1), EC 3.1.1.5
   H2O + 2-Acyl-sn-glycero-3-phosphoethanolamine tetradec-7-enoyl => H+ + Glycerophosphoethanolamine + tetradecenoate  (cytosol)
   Genes: SCHRY_RS03635

82. Lysophospholipase L1 (2-acylglycerophosphoethanolamine, n-C18:0) (periplasm), EC 3.1.1.5
   H2O + H+ + L-2-Lysophosphatidylethanolamine => Glycerophosphoethanolamine + ocdca  (cytosol)
   Genes: SCHRY_RS03635

83. Lysophospholipase L2 (2-acylglycerophosphotidate, n-C14:1), EC 3.1.1.5
   H2O + 2-tetradec-7-enoyl-sn-glycerol 3-phosphate => 2 H+ + Glycerol-3-phosphate + tetradecenoate  (cytosol)
   Genes: SCHRY_RS03635

84. ethanolamine ammonia-lyase (acetaldehyde-forming), EC 4.3.1.7
   NH3 + Acetaldehyde => Aminoethanol  (cytosol)